AGORA2 Escherichia coli P0304816 1: Methionine and cysteine metabolism
Organism: Escherichia coli P0304816 1
20 reactions and 21 genes.

1. Methyltransferase, EC 2.1.1.-
   5 Methyltetrahydropteroyltri L glutamate + S-Adenosyl-L-homocysteine + proton <-> S-Adenosyl-L-methionine + Tetrahydropteroyltri L glutamate  (cytosol)
   Genes: ECP03048161_RS02640
   MetaNetX MNXR29256

2. S-adenosylhomocysteine nucleosidase reversible, EC 3.2.2.9
   S-Adenosyl-L-homocysteine + Water <-> Adenine + S-Ribosyl-L-homocysteine  (cytosol)
   Genes: ECP03048161_RS12235 and ECP03048161_RS12235
   MetaNetX MNXR579

3. S-ribosylhomocysteine cleavage enzyme, EC 4.4.1.21
   S-Ribosyl-L-homocysteine -> 4,5-dihydroxy-2,3-pentanedione + L-homocysteine  (cytosol)
   Genes: ECP03048161_RS08405
   MetaNetX MNXR4623

4. Cystathionine Beta-Synthase, EC 4.2.1.22
   L-homocysteine + L-serine -> L-cystathionine + Water  (cytosol)
   Genes: 1116177.3.3198_5.peg or 1116177.3.3204_5.peg
   Rhea 10115; KEGG R01290; MetaNetX MNXR97019

5. cystathionine b-lyase, EC 4.4.1.8
   L-cystathionine + Water -> L-homocysteine + Ammonium + Pyruvate  (cytosol)
   Genes: 1116177.3.3979_18.peg
   MetaNetX MNXR93712

6. Methionine Synthase, EC 2.1.1.13
   5-Methyltetrahydrofolate + L-homocysteine -> proton + L-methionine + 5,6,7,8-Tetrahydrofolate  (cytosol)
   Genes: 1116177.3.5020.peg
   Rhea 11175; KEGG R00946; MetaNetX MNXR101481

7. Methionine Adenosyltransferase, EC 2.5.1.6
   ATP + Water + L-methionine -> S-Adenosyl-L-methionine + hydrogenphosphate + Diphosphate  (cytosol)
   Genes: ECP03048161_RS07080
   Rhea 21083; KEGG R00177; MetaNetX MNXR101407

8. L-methionine-S-oxide reductase, reversible, EC 1.8.4.13, 1.8.4.14
   L-Methionine Sulfoxide + Reduced thioredoxin <-> Water + L-methionine + Oxidized thioredoxin  (cytosol)
   Genes: ECP03048161_RS00630
   MetaNetX MNXR83306

9. cysteine synthase (Thiosulfate), EC 2.5.1.47
   O-Acetyl-L-serine + Reduced thioredoxin + thiosulfate(2-) <-> Acetate + L-cysteine + proton + Sulfite + Oxidized thioredoxin  (cytosol)
   Genes: ECP03048161_RS10185
   MetaNetX MNXR82091

10. Cysteine Desulfhydrase, EC 4.4.1.1
   L-cysteine + Water -> Hydrogen sulfide + Ammonium + Pyruvate  (cytosol)
   Genes: ECP03048161_RS06685
   MetaNetX MNXR82085

11. cysteine synthase, EC 2.5.1.47
   O-Acetyl-L-serine + Hydrogen sulfide -> Acetate + L-cysteine + proton  (cytosol)
   Genes: 1116177.3.3198_5.peg or 1116177.3.3204_5.peg
   MetaNetX MNXR30965

12. O-Acetyl-L-homoserine succinate-lyase (adding cysteine), EC 2.5.1.48
   O-Acetyl-L-homoserine + L-cysteine -> Acetate + L-cystathionine + proton  (cytosol)
   Genes: 1116177.3.4945.peg
   MetaNetX MNXR79604

13. O-succinylhomoserine lyase reversible, EC 4.2.99.9
   L-cysteine + O-Succinyl-L-homoserine <-> L-cystathionine + proton + Succinate  (cytosol)
   Genes: ECP03048161_RS02065
   MetaNetX MNXR15065

14. O-succinylhomoserine lyase (elimination), reversible, EC 4.2.99.9
   Water + O-Succinyl-L-homoserine <-> 2-Oxobutanoate + proton + Ammonium + Succinate  (cytosol)
   Genes: ECP03048161_RS02065
   MetaNetX MNXR84197

15. 5 methyltetrahydropteroyltriglutamate homocysteine S methyltransferase, EC 2.1.1.14
   5 Methyltetrahydropteroyltri L glutamate + L-homocysteine -> L-methionine + Tetrahydropteroyltri L glutamate  (cytosol)
   Genes: 1116177.3.4824_18.peg
   MetaNetX MNXR7613

16. homoserine O-succinyltransferase, EC 2.3.1.46
   L-homoserine + Succinyl-CoA -> Coenzyme A + O-Succinyl-L-homoserine  (cytosol)
   Genes: 1116177.3.5013.peg
   MetaNetX MNXR3051

17. RE3009C
   Phosphoadenosine phosphosulfate + Reduced thioredoxin -> 2 proton + adenosine 3,5-bismonophosphate(4-) + Sulfite + Oxidized thioredoxin  (cytosol)
   Genes: ECP03048161_RS08005 and unknown gene
   MetaNetX MNXR83571

18. Serine acetyltransferase (EC 2.3.1.30)
   Acetyl-CoA + L-serine -> O-Acetyl-L-serine + Coenzyme A  (cytosol)
   Genes: 1116177.3.4596_1.peg
   MetaNetX MNXR4808

19. 2-keto-4-methylthiobutyrate transamination, EC 2.6.1.5, 2.6.1.57
   2-keto-4-methylthiobutyrate + L-glutamate -> 2-Oxoglutarate + L-methionine  (cytosol)
   Genes: ECP03048161_RS21220
   KEGG R07396; MetaNetX MNXR95923

20. L-Serine Ammonia-Lyase Ec:4.3.1.17
   L-serine -> Ammonium + Pyruvate  (cytosol)
   Genes: (ECP03048161_RS06180 or ECP03048161_RS07830 or ECP03048161_RS14495) and (ECP03048161_RS06180 or ECP03048161_RS07830 or ECP03048161_RS14495)
   MetaNetX MNXR84190

Genes: ECP03048161_RS02640, ECP03048161_RS12235, ECP03048161_RS06685, 1116177.3.3198_5.peg, 1116177.3.3204_5.peg, ECP03048161_RS10185, 1116177.3.3979_18.peg, 1116177.3.5013.peg, ECP03048161_RS07080, 1116177.3.4945.peg, 1116177.3.5020.peg, ECP03048161_RS00630, 1116177.3.4824_18.peg, ECP03048161_RS08005, ECP03048161_RS08405, 1116177.3.4596_1.peg, ECP03048161_RS02065, ECP03048161_RS21220, ECP03048161_RS06180, ECP03048161_RS07830, ECP03048161_RS14495